One subsystem of 1262911.0 (lanl/friendlyNets), a genome-scale metabolic model of Oscillibacter sp. CAG:241: 12 reactions and 7 genes.
The model file names no subsystems; reactions are grouped by the subsystem or pathway that their identifiers have in BiGG, VMH, KEGG or MetaCyc, so a group may be only a fragment of its pathway.

- Nicotinamide ribonucleotide + H2O => N-Ribosylnicotinamide + Phosphate in the cytosol. Nicotinamide ribonucleotide phosphohydrolase (EC 3.1.3.5), encoded by CDB26368.1.
- Phosphate + N-Ribosylnicotinamide <=> H+ + Nicotinamide + Ribose 1-phosphate in the cytosol. N-Ribosylnicotinamide:orthophosphate ribosyltransferase (EC 2.4.2.1), encoded by CDB25823.1.
- Nicotinamide + H2O => Niacin + NH3 in the cytosol. Nicotinamide amidohydrolase (EC 3.5.1.19, 3.5.1.4), encoded by CDB27042.1.
- H2O + ATP + PRPP + Niacin => ADP + Phosphate + PPi + H+ + Nicotinate ribonucleotide in the cytosol. nicotinic acid mononucleotide pyrophosphorylase (EC 2.4.2.11, 6.3.4.21), encoded by CDB25201.1.
- Nicotinate ribonucleotide + H2O => Nicotinate D-ribonucleoside + Phosphate in the cytosol. Nicotinate D-ribonucleotide phosphohydrolase (EC 3.1.3.5), encoded by CDB26368.1.
- Phosphate + Nicotinate D-ribonucleoside <=> H+ + Niacin + Ribose 1-phosphate in the cytosol. Nicotinate D-ribonucleoside:orthophosphate ribosyltransferase (EC 2.4.2.1), encoded by CDB25823.1.
- PPi + Nicotinate ribonucleotide <=> PRPP + Niacin in the cytosol. Nicotinate D-ribonucleotide:diphosphate phosphoribosyltransferase (EC 2.4.2.11), encoded by CDB25201.1.
- H2O + Nicotinate D-ribonucleoside => H+ + D-Ribose + Niacin in the cytosol. nicotinate D-ribonucleoside ribohydrolase, no gene assigned.
- H2O + Nicotinamide ribonucleotide <=> NH3 + Nicotinate ribonucleotide in the cytosol. Nicotinamide-D-ribonucleotide amidohydrolase (EC 3.5.1.42), encoded by CDB27060.1.
- ATP + NAD => NADP + ADP + H+ in the cytosol. ATP:NAD+ 2'-phosphotransferase (EC 2.7.1.23), encoded by CDB27649.1.
- Deamido-NAD + ATP + NH3 => NAD + PPi + AMP + 2 H+ in the cytosol. deamido-NAD+:ammonia ligase (AMP-forming) (EC 6.3.1.5, 6.3.5.1), encoded by CDB25623.1.
- H2O + NADP => NAD + Phosphate in the cytosol. NADP+ 2'-phosphohydrolase (EC 3.1.3.-, 3.1.3.2), no gene assigned.

Subsystem: Nicotinate and nicotinamide metabolism